Cardiolipin Biosynthesis CL(8:0/i-18:0/i-19:0/21:0) (SMP0522376)

Organism: Mus musculus
Category: Metabolite Pathway / Metabolic

Summary:
Cardiolipin (CL) is an important component of the inner mitochondrial membrane where it constitutes about 20% of the total lipid composition. It is essential for the optimal function of numerous enzymes that are involved in mitochondrial energy metabolism (Wikipedia). Cardiolipin biosynthesis occurs mainly in the mitochondria, but there also exists an alternative synthesis route for CDP-diacylglycerol that takes place in the endoplasmic reticulum. This second route may supplement this pathway. All membrane-localized enzymes are coloured dark green in the image. First, dihydroxyacetone phosphate (or glycerone phosphate) from glycolysis is used by the cytosolic enzyme glycerol-3-phosphate dehydrogenase [NAD(+)] to synthesize sn-glycerol 3-phosphate. Second, the mitochondrial outer membrane enzyme glycerol-3-phosphate acyltransferase esterifies an acyl-group to the sn-1 position of sn-glycerol 3-phosphate to form 1-acyl-sn-glycerol 3-phosphate (lysophosphatidic acid or LPA). Third, the enzyme 1-acyl-sn-glycerol-3-phosphate acyltransferase converts LPA into phosphatidic acid (PA or 1,2-diacyl-sn-glycerol 3-phosphate) by esterifying an acyl-group to the sn-2 position of the glycerol backbone. PA is then transferred to the inner mitochondrial membrane to continue cardiolipin synthesis. Fourth, magnesium-dependent phosphatidate cytidylyltransferase catalyzes the conversion of PA into CDP-diacylglycerol. Fifth, CDP-diacylglycerol--glycerol-3-phosphate 3-phosphatidyltransferase synthesizes phosphatidylglycerophosphate (PGP). Sixth, phosphatidylglycerophosphatase and protein-tyrosine phosphatase dephosphorylates PGP to form phosphatidylglycerol (PG). Last, cardiolipin synthase catalyzes the synthesis of cardiolipin by transferring a phosphatidyl group from a second CDP-diacylglycerol to PG. It requires a divalent metal cation cofactor.

Reactions among these elements:
1. Dihydroxyacetone phosphate + NADH => Glycerol 3-phosphate + NAD; catalyst: Glycerol-3-phosphate dehydrogenase [NAD(+)], cytoplasmic (Gpd1)
2. Octanoyl-CoA + Glycerol 3-phosphate => Coenzyme A + LysoPA(8:0/0:0); catalyst: Glycerol-3-phosphate acyltransferase (Gpam)
3. LysoPA(8:0/0:0) + Isooctadecanoyl-CoA => Coenzyme A + PA(8:0/i-18:0); catalyst: 1-Acyl-sn-glycerol-3-phosphate acyltransferase epsilon

Proteins:
Glycerol-3-phosphate dehydrogenase [NAD(+)], cytoplasmic (Gpd1, P13707); Glycerol-3-phosphate dehydrogenase [NAD(+)], cytoplasmic (Gpd1, Q5DTS5); 1-Acyl-sn-glycerol-3-phosphate acyltransferase epsilon (Agpat5, Q9D1E8); 1-acyl-sn-glycerol-3-phosphate acyltransferase epsilon (Agpat5, Q8CGN6); Phosphatidate cytidylyltransferase 2 (Cds2, Q99L43); Phosphatidate cytidylyltransferase 2 (Cds2, Q6NSU1); CDP-diacylglycerol--glycerol-3-phosphate 3-phosphatidyltransferase, mitochondrial (Pgs1, Q8BHF7); CDP-diacylglycerol--glycerol-3-phosphate 3-phosphatidyltransferase, mitochondrial (Pgs1, Q8R4R7); Phosphatidylglycerophosphatase and protein-tyrosine phosphatase 1 (Ptpmt1, Q66GT5); Phosphatidylglycerophosphatase and protein-tyrosine phosphatase 1 (Ptpmt1, Q9D622); Glycerol-3-phosphate acyltransferase; Cardiolipin synthase

Genes in the diagram:
Gpam, Crls1

Metabolites:
Coenzyme A; Cytidine monophosphate; Cytidine triphosphate; Dihydroxyacetone phosphate; Glycerol 3-phosphate; Hydrogen Ion; Isooctadecanoyl-CoA; LysoPA(8:0/0:0); NAD; NADH; Octanoyl-CoA; PA(8:0/i-18:0); PG(16:0/16:0); Phosphate; Pyrophosphate; Water

References:
PMID 3027100, PMID 3755721, PMID 3015943, PMID 1721057, PMID 16682971, PMID 16141072